One subsystem of tarmodelcandida only guolv (hongzhonglu/AlphaGEM), a genome-scale metabolic model of an organism or community that the file does not name: 3 reactions and 2 genes.

reaction | equation | compartment | EC | gene rule | PMID
(R,R)-butanediol dehydrogenase | (R,R)-2,3-butanediol + NAD ⇌ (R)-acetoin + H+ + NADH | cytosol | 1.1.1.4 | A0A1D8PDC5 | -
acetaldehyde condensation | 2 acetaldehyde → (R)-acetoin | cytosol | 4.1.1.-, 4.1.1.1, 4.1.1.43, 4.1.1.74 | P83779 | 12902239
Acetoacetate:CoA ligase (AMP-forming) | ATP + CoA + acetoacetate → acetoacetyl-CoA + AMP + diphosphate | cytosol | 6.2.1.16 | - | -

Genes: A0A1D8PDC5, P83779

Subsystem: Butanoate metabolism